Lysine metabolism in Saccharomyces cerevisiae S288C
Subsystem of Model Exported from COBRA Toolbox (hongzhonglu/yeast_GEM_multi_omics_analysis), a genome-scale metabolic model of Saccharomyces cerevisiae S288C. It holds 7 reactions and 10 genes.

1. 2-aminoadipate transaminase
   2-oxoadipic acid + L-glutamate <-> 2-oxoglutarate + L-2-aminoadipate  (cytoplasm)
   Genes: YER152C or ARO8 [YGL202W] or BNA3 [YJL060W]

2. L-aminoadipate-semialdehyde dehydrogenase (NADPH)
   ATP + H+ + L-2-aminoadipate + NADPH -> AMP + diphosphate + L-allysine + NADP(+)  (cytoplasm)
   Genes: LYS2 [YBR115C] and LYS5 [YGL154C]

3. saccharopine dehydrogenase (NADP, L-glutamate forming)
   H+ + L-allysine + L-glutamate + NADPH -> H2O + L-saccharopine + NADP(+)  (cytoplasm)
   Genes: LYS9 [YNR050C]

4. saccharopine dehydrogenase (NAD, L-lysine forming)
   H2O + L-saccharopine + NAD -> 2-oxoglutarate + H+ + L-lysine + NADH  (cytoplasm)
   Genes: LYS1 [YIR034C]

5. 2-methylcitrate dehydratase
   homocitrate <-> but-1-ene-1,2,4-tricarboxylic acid + H2O  (cytoplasm)
   Genes: LYS4 [YDR234W]
   Note: MetaNetX ID curated (PR #220)

6. homoacontinate hydratase
   but-1-ene-1,2,4-tricarboxylic acid + H2O <-> homoisocitrate  (cytoplasm)
   Genes: ACO2 [YJL200C] or LYS4 [YDR234W]

7. homoisocitrate dehydrogenase
   homoisocitrate + NAD -> 2-oxoadipic acid + CO2 + NADH  (cytoplasm)
   Genes: LYS12 [YIL094C]
   Note: model.S(606,430) curated (PR #222)

Genes: YER152C, ARO8, BNA3, LYS4, ACO2, LYS12, LYS2, LYS5, LYS1, LYS9